One subsystem of 1261061.4 (emmamglass/bacterialvaginosis_interactions), a genome-scale metabolic model of Gardnerella pickettii JCP7719: 11 reactions and 10 genes.
The model file names no subsystems; reactions are grouped by the subsystem or pathway that their identifiers have in BiGG, VMH, KEGG or MetaCyc, so a group may be only a fragment of its pathway.
Gene identifiers with a prefix, such as acel:acsn021_26320, appear to be sequence matches in KEGG and can belong to other species.

- H2O + Chitobiose <=> 2 N-Acetyl-beta-D-glucosamine in the cytosol. chitobiose N-acetylglucosaminohydrolase (EC 3.2.1.52), encoded by acel:acsn021_26320 or gdj:Gdia_1396.
- Undecaprenylphosphate + UDP-L-Ara4FN + H+ <=> Undecaprenyl phosphate alpha-L-Ara4FN + UDP in the cytosol. Udp-4-Deoxy-4-Formamido-L-Arabinose:Undecaprenyl-Phosphate 4-Deoxy-4-Formamido-L-Arabinosyltransferase (EC 2.4.2.-, 2.7.8.30), encoded by pmai:CF386_11325.
- N-Acetyl-D-glucosamine 6-phosphate + H2O <=> Acetate + D-Glucosamine phosphate in the cytosol. N-Acetyl-D-glucosamine-6-phosphate amidohydrolase (EC 3.5.1.25), encoded by gvh:HMPREF9231_0061.
- H2O + D-Glucosamine phosphate <=> NH3 + 6-O-phosphonato-beta-D-fructofuranose in the cytosol. D-Glucosamine-6-Phosphate Aminohydrolase (Ketol Isomerizing) (EC 3.5.99.6), encoded by gvh:HMPREF9231_0060.
- D-Glucosamine phosphate <=> D-Glucosamine1-phosphate in the cytosol. Phosphoglucosamine Mutase (EC 5.4.2.10), encoded by gvg:HMPREF0421_20430.
- D-Glucosamine1-phosphate + Acetyl-CoA => CoA + H+ + N-Acetyl-D-glucosamine1-phosphate in the cytosol. Glucosamine-1-Phosphate N-Acetyltransferase (EC 2.3.1.157), encoded by gvh:HMPREF9231_0599.
- N-Acetyl-D-glucosamine1-phosphate + UTP <=> PPi + UDP-N-acetylglucosamine in the cytosol. Udp-N-Acetylglucosamine Diphosphorylase (EC 2.7.7.23), encoded by gvh:HMPREF9231_0599.
- UDP-N-acetylglucosamine + Phosphoenolpyruvate => UDP-N-acetylglucosamine enolpyruvate + Phosphate in the cytosol. Phosphoenolpyruvate:Udp-N-Acetyl-D-Glucosamine 1-Carboxyvinyl-Transferase (EC 2.5.1.7), encoded by gvh:HMPREF9231_1225.
- NADP + UDP-MurNAc <=> NADPH + H+ + UDP-N-acetylglucosamine enolpyruvate in the cytosol. UDP-N-acetylmuramate:NADP+ oxidoreductase (EC 1.1.1.158, 1.3.1.98), encoded by gvh:HMPREF9231_0227.
- UDP-MurNAc + NAD <=> NADH + H+ + UDP-N-acetylglucosamine enolpyruvate in the cytosol. UDP-N-acetylmuramate:NADP+ oxidoreductase (EC 1.1.1.158, 1.3.1.98), encoded by gvh:HMPREF9231_0227.
- N-Acetyl-D-glucosamine 6-phosphate <=> N-Acetylmannosamine 6-phosphate in the cytosol. N-Acetyl-D-glucosamine 6-phosphate 2-epimerase (EC 5.1.3.9), encoded by gvg:HMPREF0421_20175.

Genes: acel:acsn021_26320, gdj:Gdia_1396, pmai:CF386_11325, gvh:HMPREF9231_0061, gvh:HMPREF9231_1225, gvh:HMPREF9231_0060, gvh:HMPREF9231_0599, gvg:HMPREF0421_20175, gvh:HMPREF9231_0227, gvg:HMPREF0421_20430

Subsystem: Amino sugar and nucleotide sugar metabolism